A KEGG organism pathway
Organism: Haemophilus influenzae Rd KW20 (serotype d) (Prokaryotes > Bacteria > other Gammaproteobacteria > Haemophilus)
Projected from a reference pathway through KEGG orthologs, so not all of it need apply to this organism.

[Reactions]
2-Oxo-3-hydroxy-4-phosphobutanoate <=> O-Phospho-4-hydroxy-L-threonine. O-Phospho-4-hydroxy-L-threonine + 2-Oxoglutarate <=> 2-Oxo-3-hydroxy-4-phosphobutanoate + L-Glutamate (R05085, EC 2.6.1.52). Catalysed by phosphoserine aminotransferase: HI_1167.
Pyridoxine phosphate => Pyridoxal phosphate. Pyridoxine phosphate + Oxygen <=> Hydrogen peroxide + Pyridoxal phosphate (R00278, EC 1.4.3.5). Catalysed by pyridoxamine 5'-phosphate oxidase: HI_0863.
D-Ribose 5-phosphate + D-Glyceraldehyde 3-phosphate + L-Glutamine => Pyridoxal phosphate. D-Ribose 5-phosphate + D-Glyceraldehyde 3-phosphate + L-Glutamine <=> Pyridoxal phosphate + L-Glutamate + 3 H2O + Orthophosphate (R10089, EC 4.3.3.6). Catalysed by pyridoxal 5'-phosphate synthase pdxS subunit: HI_1647; pyridoxal 5'-phosphate synthase pdxT subunit: HI_1648.
O-Phospho-4-hydroxy-L-threonine => 4-Hydroxy-L-threonine. O-Phospho-4-hydroxy-L-threonine + H2O <=> 4-Hydroxy-L-threonine + Orthophosphate (R05086, EC 4.2.3.1). Catalysed by threonine synthase: HI_0087.
Pyridoxal => Pyridoxal phosphate. ATP + Pyridoxal <=> ADP + Pyridoxal phosphate (R00174, EC 2.7.1.35). Catalysed by pyridoxine kinase: HI_0405.
Pyridoxine <=> Pyridoxal. Pyridoxine + Oxygen <=> Pyridoxal + Hydrogen peroxide (R01711, EC 1.4.3.5). Catalysed by pyridoxamine 5'-phosphate oxidase: HI_0863.
Pyridoxine => Pyridoxine phosphate. ATP + Pyridoxine <=> ADP + Pyridoxine phosphate (R01909, EC 2.7.1.35). Catalysed by pyridoxine kinase: HI_0405.
Pyridoxamine phosphate => Pyridoxal phosphate. Pyridoxamine phosphate + H2O + Oxygen <=> Pyridoxal phosphate + Ammonia + Hydrogen peroxide (R00277, EC 1.4.3.5). Catalysed by pyridoxamine 5'-phosphate oxidase: HI_0863.
Pyridoxamine <=> Pyridoxal. Pyridoxamine + H2O + Oxygen <=> Pyridoxal + Ammonia + Hydrogen peroxide (R01710, EC 1.4.3.5). Catalysed by pyridoxamine 5'-phosphate oxidase: HI_0863.
Pyridoxamine => Pyridoxamine phosphate. ATP + Pyridoxamine <=> ADP + Pyridoxamine phosphate (R02493, EC 2.7.1.35). Catalysed by pyridoxine kinase: HI_0405.

The pathway described above: Vitamin B6 metabolism - Haemophilus influenzae Rd KW20 (serotype d)
KEGG pathway hin00750
Class: Metabolism > Metabolism of cofactors and vitamins

[Modules complete in this genome]
Pyridoxal phosphate biosynthesis, R5P + glyceraldehyde-3P + glutamine => pyridoxal-P (M00916)
